Cell wall biosynthesis in Streptococcus mitis SK569
Subsystem of AGORA2 Streptococcus mitis SK569, a genome-scale metabolic model of Streptococcus mitis SK569, version 2.01. It holds 54 reactions and 40 genes.

reaction | equation | compartment | EC | gene rule | PMID
CDPEAS: R07384 | CMP + 2 H+ + Plasmenylethanolamine ⇌ 1-Alkenyl-2-acylglycerol + CDP-ethanolamine(1-) | cytosol | - | HMPREF9959_RS08390 or WP_000470798.1 | -
CDPGLYCGPT: CDP-glycerol polyglycerophosphate glycerophosphotransferase | N-Acetyl-beta-D-mannosaminyl-1,4-N-acetyl-D- glucosaminyldiphosphoundecaprenol + 45 CDPglycerol ⇌ 45 CMP + 45 H+ + Prenol-45n teichoic acid | cytosol | - | - | -
ALAPGPL: D-alanine-polyphosphoribitol ligase | 45 D-alanine + 45 ATP + Prenol-45n teichoic acid → 45 AMP + 45 H2O + 45 Diphosphate + Prenol-45n teichoic acid-alanine substituted | cytosol | - | (dltC [WP_000351967.1] or HMPREF9959_RS04310) and HMPREF9959_RS04320 and HMPREF9959_RS04305 and HMPREF9959_RS04315 | -
TECAAE: Teichoic acid D-alanine substituted export | Peptidoglycan polymer (n-1 subunits) + Prenol-45n teichoic acid-alanine substituted ⇌ glycerol teichoic acid (n=45), linked, D-ala substituted + Undecaprenyl phosphate | cytosol | - | - | -
ACGAMT: UDP-N-acetylglucosamine:undecaprenylphosphate N-acetylglucosamine -1-phosphate transferase | UDP-N-acetyl-alpha-D-glucosamine(2-) + Undecaprenyl phosphate → UMP + Undecaprenyl diphospho N-acetyl-glucosamine | cytosol | 2.7.8.33 | - | -
TECA4S: Minor teichoic acid synthesis (n=30) | H2O + 30 UDP-N-acetyl-D-galactosamine(2-) + 30 UDPglucose ⇌ minor teichoic acid (acetylgalactosamine glucose phosphate, n=30) + 30 UDP + 30 UMP | cytosol | - | - | -
PAPPT2: phospho-N-acetylmuramoyl-pentapeptide-transferase (gamma-glutamate) | UDP-N-acetylmuramoyl-L-alanyl-gamma-D-glutamyl-L-lysyl-D-alanyl-D-alanine + Undecaprenyl phosphate → Undecaprenyl-diphospho-N-acetylmuramoyl-L-alanyl-gamma-D-glutamyl-L-lysyl-D-alanyl-D-alanine + UMP | cytosol | 2.7.8.13 | HMPREF9959_RS08390 or WP_000470798.1 | -
UAGPT2: UDP-N-acetylglucosamine-N-acetylmuramyl-(pentapeptide)pyrophosphoryl-undecaprenol N-acetylglucosamine transferase | Undecaprenyl-diphospho-N-acetylmuramoyl-L-alanyl-gamma-D-glutamyl-L-lysyl-D-alanyl-D-alanine + UDP-N-acetyl-alpha-D-glucosamine(2-) → H+ + Undecaprenyl-diphospho-N-acetylmuramoyl-(N-acetylglucosamine)-L-alanyl-gamma-D-glutamyl-L-lysyl-D-alanyl-D-alanine + UDP | cytosol | 2.4.1.227 | WP_000724821.1 or HMPREF9959_RS09015 | -
GLNSP2: glutamine synthetase (uaaGgla) | ATP + Ammonium + Undecaprenyl-diphospho-N-acetylmuramoyl-(N-acetylglucosamine)-L-alanyl-gamma-D-glutamyl-L-lysyl-D-alanyl-D-alanine → ADP + H+ + phosphate + Undecaprenyl-diphospho-N-acetylmuramoyl-(N-acetylglucosamine)-L-alanyl-D-isoglutaminyl-L-lysyl-D-alanyl-D-alanine | cytosol | 6.3.1.2 | HMPREF9959_RS11000 | -
PAPPT3: phospho-N-acetylmuramoyl-pentapeptide-transferase (meso-2,6-diaminopimelate) | Undecaprenyl phosphate + UDP-N-acetylmuramoyl-L-alanyl-D-glutamyl-meso-2,6-diaminopimeloyl-D-alanyl-D-alanine → Undecaprenyl-diphospho-N-acetylmuramoyl-L-alanyl-D-glutamyl-meso-2,6-diaminopimeloyl-D-alanyl-D-alanine + UMP | cytosol | 2.7.8.13 | WP_000470798.1 or HMPREF9959_RS08390 | -
UAGPT3: UDP-N-acetylglucosamine-N-acetylmuramyl-(pentapeptide)pyrophosphoryl-undecaprenol N-acetylglucosamine transferase | UDP-N-acetyl-alpha-D-glucosamine(2-) + Undecaprenyl-diphospho-N-acetylmuramoyl-L-alanyl-D-glutamyl-meso-2,6-diaminopimeloyl-D-alanyl-D-alanine → H+ + Undecaprenyl-diphospho-N-acetylmuramoyl-(N-acetylglucosamine)-L-ala-D-glu-meso-2,6-diaminopimeloyl-D-ala-D-ala + UDP | cytosol | 2.4.1.227 | HMPREF9959_RS09015 or WP_000724821.1 | -
GLNSP3: glutamine synthetase (uaagmda) | ATP + Ammonium + Undecaprenyl-diphospho-N-acetylmuramoyl-(N-acetylglucosamine)-L-ala-D-glu-meso-2,6-diaminopimeloyl-D-ala-D-ala → ADP + H+ + phosphate + Undecaprenyl-diphospho-N-acetylmuramoyl-(N-acetylglucosamine)-L-alanyl-D-glutaminyl-meso-2,6-diaminopimeloyl-D-alanyl-D-alanine | cytosol | 6.3.1.2 | HMPREF9959_RS11000 | -
PEPGLY: Peptidoglycan subunit synthesis | Peptidoglycan polymer (n-1 subunits) + H+ + Undecaprenyl-diphospho-N-acetylmuramoyl-(N-acetylglucosamine)-L-ala-D-glu-meso-2,6-diaminopimeloyl-D-ala-D-ala → Peptidoglycan polymer (n subunits) + CO2 + Undecaprenyl diphosphate | cytosol | - | HMPREF9959_RS07595 or HMPREF9959_RS06395 or HMPREF9959_RS11845 | -
UDCPDP: undecaprenyl-diphosphatase | H2O + Undecaprenyl diphosphate → H+ + phosphate + Undecaprenyl phosphate | cytosol | 3.6.1.27 | WP_000280776.1 or HMPREF9959_RS08570 | -
TECAGE: Teichoic acid glucose substituted export | Peptidoglycan polymer (n-1 subunits) + Prenol-45n teichoic acid-glucose substituted ⇌ glycerol teichoic acid (n=45), linked, glucose substituted + Undecaprenyl phosphate | cytosol | - | - | -
TECAUE: Teichoic acid unsubstituted export | Peptidoglycan polymer (n-1 subunits) + Prenol-45n teichoic acid ⇌ glycerol teichoic acid (n=45), linked, unsubstituted + Undecaprenyl phosphate | cytosol | - | - | -
PGPGT: Polyglycerol-phosphate alpha-glucosyltransferase | Prenol-45n teichoic acid + 45 UDPglucose ⇌ 45 H+ + Prenol-45n teichoic acid-glucose substituted + 45 UDP | cytosol | - | - | -
ETHAAL: Ethanolamine ammonia-lyase | Ethanolamine → Acetaldehyde + Ammonium | cytosol | 4.3.1.7 | HMPREF9959_RS04270 or WP_000610725.1 or HMPREF9959_RS09140 or HMPREF9959_RS05265 or HMPREF9959_RS05095 or HMPREF9959_RS09330 or HMPREF9959_RS0102525 | -
G1PACT: glucosamine-1-phosphate N-acetyltransferase | Acetyl-CoA + D-Glucosamine 1-phosphate → N-Acetyl-D-glucosamine 1-phosphate + CoA + H+ | cytosol | 2.3.1.157 | 1035187.4.1790_5_4.peg | -
GLNSP1: glutamine synthetase (uaaAgld) | ATP + Ammonium + Undecaprenyl-diphospho-N-acetylmuramoyl-(N-acetylglucosamine)-L-alanyl-D-glutamyl-L-lysyl-D-alanyl-D-alanine → ADP + H+ + phosphate + Undecaprenyl-diphospho-N-acetylmuramoyl-(N-acetylglucosamine)-L-alanyl-D-glutaminyl-L-lysyl-D-alanyl-D-alanine | cytosol | 6.3.1.2 | HMPREF9959_RS11000 | -
HDG3PACT: Hexadecanoyl(palmitoyl)-glycerol-3-phosphate O-acyltransferase | Glycerol 3-phosphate + fa6coa,Iso-C16:0 CoA Isohexadecanoyl-CoA ⇌ 1-hexadecanoyl-sn-glycerol 3-phosphate + CoA | cytosol | - | WP_000628798.1 or (HMPREF9959_RS07790 and HMPREF9959_RS05235) | -
IHDUDPMG: isoheptadecanoyl-UDP-glucosyltransferase (monoglucosyl) | 1,2-Diisoheptadecanoyl-sn-glycerol + UDPglucose ⇌ H+ + Monoglucosyl-1,2 diisoheptadecanoylglycerol + UDP | cytosol | - | - | -
IHDUDPG: isoheptadecanoyl-UDP-glucosyltransferase (diglucosyl) | Monoglucosyl-1,2 diisoheptadecanoylglycerol + UDPglucose ⇌ Diglucosyl-1,2 diisoheptadecanoylglycerol + H+ + UDP | cytosol | - | - | -
TECA1SI17: isoheptadecanoyl-lipoteichoic acid synthesis (n=24), linked, unsubstituted | 24 CDPglycerol + Diglucosyl-1,2 diisoheptadecanoylglycerol ⇌ 24 CMP + 24 H+ + Isoheptadecanoyllipoteichoic acid (n=24), linked, unsubstituted | cytosol | 2.7.8.12 | - | -
TECA2SI17: Isoheptadecanoyl-lipoteichoic acid synthesis n=24 linked glucose substituted | Isoheptadecanoyllipoteichoic acid (n=24), linked, unsubstituted + 24 UDPglucose ⇌ 24 H+ + Isoheptadecanoyllipoteichoic acid (n=24), linked, glucose substituted + 24 UDP | cytosol | - | - | -
TECA3SI17: Isoheptadecanoyl-lipoteichoic acid synthesis n=24 unlinked D-alanine substituted | 24 D-alanine + 24 ATP + Isoheptadecanoyllipoteichoic acid (n=24), linked, unsubstituted → 24 AMP + 24 H2O + Isoheptadecanoyllipoteichoic acid (n=24), linked, D-alanine substituted + 24 Diphosphate | cytosol | - | HMPREF9959_RS04305 | -
TECA5SI17: isoheptadecanoyl-lipoteichoic acid synthesis (n=24), linked, N-acetylglucosamine substituted | Isoheptadecanoyllipoteichoic acid (n=24), linked, unsubstituted + 24 UDP-N-acetyl-alpha-D-glucosamine(2-) ⇌ 24 H+ + Isoheptadecanoyllipoteichoic acid (n=24), linked, N-acetyl-D-glucosamine + 24 UDP | cytosol | 2.7.8.- | - | -
PGAMT: phosphoglucosamine mutase | D-Glucosamine 1-phosphate ⇌ D-Glucosamine 6-phosphate | cytosol | 5.4.2.10 | 1035187.4.155_3.peg | -
SGAT: Stearoyl-glycerol-3-phosphate O-acyltransferase | Glycerol 3-phosphate + Stearoyl-CoA (n-C18:0CoA) → 1-octadecanoyl-sn-glycerol 3-phosphate + CoA | cytosol | - | WP_000628798.1 or (HMPREF9959_RS07790 and HMPREF9959_RS05235) | -
SUDPMGT: Stearoyl-UDP-glucosyltransferase monoglucosyl | 1,2-Diacyl-sn-glycerol (dioctadecanoyl, n-C18:0) + UDPglucose → H+ + Monoglucosyl-1,2 distearoylglycerol + UDP | cytosol | - | - | -
SUDPDGT: Stearoyl-UDP-glucosyltransferase diglucosyl | Monoglucosyl-1,2 distearoylglycerol + UDPglucose → Diglucosyl-1,2 distearoylglycerol + H+ + UDP | cytosol | - | - | -
TECA1S180: stearoyl-lipoteichoic acid synthesis (n=24), linked, unsubstituted | 24 CDPglycerol + Diglucosyl-1,2 distearoylglycerol ⇌ 24 CMP + 24 H+ + Stearoyllipoteichoic acid (n=24), linked, unsubstituted | cytosol | 2.7.8.12 | - | -
TECA2S180: Stearoyl-lipoteichoic acsd synthesis n=24 linked glucose substituted | Stearoyllipoteichoic acid (n=24), linked, unsubstituted + 24 UDPglucose ⇌ 24 H+ + Stearoyllipoteichoic acid (n=24), linked, glucose substituted + 24 UDP | cytosol | - | - | -
TECA3S180: Stearoyl-lipoteichoic acid synthesis n=24 unlinked D-alanine substituted | 24 D-alanine + 24 ATP + Stearoyllipoteichoic acid (n=24), linked, unsubstituted → 24 AMP + 24 H2O + 24 Diphosphate + Stearoyllipoteichoic acid (n=24), linked, D-alanine substituted | cytosol | - | HMPREF9959_RS04305 | -
TECA5S180: stearoyl-lipoteichoic acid synthesis (n=24), linked, N-acetylglucosamine substituted | Stearoyllipoteichoic acid (n=24), linked, unsubstituted + 24 UDP-N-acetyl-alpha-D-glucosamine(2-) ⇌ 24 H+ + Stearoyllipoteichoic acid (n=24), linked, N-acetyl-D-glucosamine + 24 UDP | cytosol | 2.7.8.- | - | -
TDG3PACT: Tetradecanoyl-CoA(myristoyl)-glycerol-3-phosphate O-acyltransferase | Glycerol 3-phosphate + Tetradecanoyl-CoA (n-C14:0CoA) ⇌ 1-tetradecanoyl-sn-glycerol 3-phosphate + CoA | cytosol | - | WP_000628798.1 or (HMPREF9959_RS07790 and HMPREF9959_RS05235) | -
TDPDRE: DTDP-4-Dehydrorhamnose 3, 5-Epimerase | dTDP-4-dehydro-6-deoxy-alpha-D-glucose(2-) → dTDP-4-dehydro-6-deoxy-L-mannose(2-) | cytosol | 5.1.3.13 | HMPREF9959_RS07615 or WP_000131449.1 | -
TECA1SAI17: anteisoheptadecanoyl-lipoteichoic acid synthesis (n=24), linked, unsubstituted | 24 CDPglycerol + Diglucosyl-1,2 dianteisoheptadecanoylglycerol ⇌ Anteisoheptadecanoyllipoteichoic acid (n=24), linked, unsubstituted + 24 CMP + 24 H+ | cytosol | 2.7.8.12 | - | -
TECA2SAI17: Anteisoheptadecanoyl-lipoteichoic acid synthesis n=24 linked glucose substituted | Anteisoheptadecanoyllipoteichoic acid (n=24), linked, unsubstituted + 24 UDPglucose ⇌ Anteisoheptadecanoyllipoteichoic acid (n=24), linked, glucose substituted + 24 H+ + 24 UDP | cytosol | - | - | -
TECA3SAI17: Anteisoheptadecanoyl-lipoteichoic acid synthesis n=24 unlinked D-alanine substituted | Anteisoheptadecanoyllipoteichoic acid (n=24), linked, unsubstituted + 24 D-alanine + 24 ATP → Anteisoheptadecanoyllipoteichoic acid (n=24), linked, D-alanine substituted + 24 AMP + 24 H2O + 24 Diphosphate | cytosol | - | HMPREF9959_RS04305 | -
TECA5SAI17: anteisoheptadecanoyl-lipoteichoic acid synthesis (n=24), linked, N-acetylglucosamine substituted | Anteisoheptadecanoyllipoteichoic acid (n=24), linked, unsubstituted + 24 UDP-N-acetyl-alpha-D-glucosamine(2-) ⇌ Anteisoheptadecanoyllipoteichoic acid (n=24), linked, N-acetyl-D-glucosamine + 24 H+ + 24 UDP | cytosol | 2.7.8.- | - | -
TECA3S140: Myristoyl-lipoteichoic acid synthesis n=24 unlinked D-alanine substituted | 24 D-alanine + 24 ATP + Myristoyllipoteichoic acid (n=24), linked, unsubstituted → 24 AMP + 24 H2O + Myristoyllipoteichoic acid (n=24), linked, D-alanine substituted + 24 Diphosphate | cytosol | - | HMPREF9959_RS04305 | -
TECA3S160: Palmitoyl-lipoteichoic acid synthesis n=24 unlinked D-alanine substituted | 24 D-alanine + 24 ATP + Palmitoyllipoteichoic acid (n=24), linked, unsubstituted → 24 AMP + 24 H2O + Palmitoyllipoteichoic acid (n=24), linked, D-alanine substituted + 24 Diphosphate | cytosol | - | HMPREF9959_RS04305 | -
TECA3SAI15: Anteisopentadecanoyl-lipoteichoic acid synthesis n=24 unlinked D-alanine substituted | Anteisopentadecanoyllipoteichoic acid (n=24), linked, unsubstituted + 24 D-alanine + 24 ATP → Anteisopentadecanoyllipoteichoic acid (n=24), linked, D-alanine substituted + 24 AMP + 24 H2O + 24 Diphosphate | cytosol | - | HMPREF9959_RS04305 | -
TECA3SI14: Isotetradecanoyl-lipoteichoic acid synthesis n=24 unlinked D-alanine substituted | 24 D-alanine + 24 ATP + Isotetradecanoyllipoteichoic acid (n=24), linked, unsubstituted → 24 AMP + 24 H2O + Isotetradecanoyllipoteichoic acid (n=24), linked, D-alanine substituted + 24 Diphosphate | cytosol | - | HMPREF9959_RS04305 | -
TECA3SI15: Isopentadecanoyl-lipoteichoic acid synthesis n=24 unlinked D-alanine substituted | 24 D-alanine + 24 ATP + Isopentadecanoyllipoteichoic acid (n=24), linked, unsubstituted → 24 AMP + 24 H2O + Isopentadecanoyllipoteichoic acid (n=24), linked, D-alanine substituted + 24 Diphosphate | cytosol | - | HMPREF9959_RS04305 | -
TECA3SI16: Isohexadecanoyl-lipoteichoic acid synthesis n=24 unlinked D-alanine substituted | 24 D-alanine + 24 ATP + Isohexadecanoyllipoteichoic acid (n=24), linked, unsubstituted → 24 AMP + 24 H2O + Isohexadecanoyllipoteichoic acid (n=24), linked, D-alanine substituted + 24 Diphosphate | cytosol | - | HMPREF9959_RS04305 | -
UAPGR: UDP-N-acetylenolpyruvoylglucosamine reductase | H+ + NADPH + UDP-N-acetyl-3-O-(1-carboxyvinyl)-D-glucosamine → NADP+ + UDP-N-acetylmuramate | cytosol | 1.1.1.158 | WP_000847063.1 or HMPREF9959_RS03870 or WP_000110911.1 | -
UAMAS: UDP-N-acetylmuramoyl-L-alanine synthetase | L-alanine + ATP + UDP-N-acetylmuramate → ADP + H+ + phosphate + UDP-N-acetylmuramoyl-L-alanine | cytosol | 6.3.2.8 | HMPREF9959_RS03380 | -
UAMAGS: UDP-N-acetylmuramoyl-L-alanyl-D-glutamate synthetase | ATP + D-Glutamate + UDP-N-acetylmuramoyl-L-alanine → ADP + H+ + phosphate + UDP-N-acetylmuramoyl-L-alanyl-D-glutamate | cytosol | 6.3.2.9 | WP_000863052.1 or HMPREF9959_RS09020 | -
AMAGLL: UDP-N-acetylmuramoyl-L-alanyl-D-glutamate:L-lysine ligase | ATP + L-lysine + UDP-N-acetylmuramoyl-L-alanyl-D-glutamate ⇌ ADP + H+ + phosphate + UDP-N-acetylmuramoyl-L-alanyl-alpha-D-glutamyl-L-lysine | cytosol | - | HMPREF9959_RS11825 or WP_000834334.1 | -
UAAGDS: UDP-N-acetylmuramoyl-L-alanyl-D-glutamyl-meso-2,6-diaminopimelate synthetase | meso-2,6-Diaminoheptanedioate + ATP + UDP-N-acetylmuramoyl-L-alanyl-D-glutamate → ADP + H+ + phosphate + UDP-N-acetylmuramoyl-L-alanyl-D-gamma-glutamyl-meso-2,6-diaminopimelate | cytosol | 6.3.2.13 | WP_025171640.1 or WP_000590284.1 | -
UGMDDS: UDP-N-acetylmuramoyl-L-alanyl-D-glutamyl-meso-2,6-diaminopimeloyl-D-alanyl-D-alanine synthetase | D-Alanyl-D-alanine + ATP + UDP-N-acetylmuramoyl-L-alanyl-D-gamma-glutamyl-meso-2,6-diaminopimelate → ADP + H+ + phosphate + UDP-N-acetylmuramoyl-L-alanyl-D-glutamyl-meso-2,6-diaminopimeloyl-D-alanyl-D-alanine | cytosol | 6.3.2.15 | - | -
UDCPDPS: Undecaprenyl diphosphate synthase | Farnesyl diphosphate + 8 Isopentenyl diphosphate → 8 Diphosphate + Undecaprenyl diphosphate | cytosol | 2.5.1.31 | HMPREF9959_RS05355 | -

Genes: dltC, HMPREF9959_RS04310, HMPREF9959_RS04320, HMPREF9959_RS04305, HMPREF9959_RS04315, HMPREF9959_RS11825, WP_000834334.1, HMPREF9959_RS08390, WP_000470798.1, HMPREF9959_RS04270, WP_000610725.1, HMPREF9959_RS09140, HMPREF9959_RS05265, HMPREF9959_RS05095, HMPREF9959_RS09330, HMPREF9959_RS0102525, 1035187.4.1790_5_4.peg, HMPREF9959_RS11000, WP_000628798.1, HMPREF9959_RS07790, HMPREF9959_RS05235, HMPREF9959_RS07595, HMPREF9959_RS06395, HMPREF9959_RS11845, 1035187.4.155_3.peg, HMPREF9959_RS07615, WP_000131449.1, WP_025171640.1, WP_000590284.1, WP_000724821.1, HMPREF9959_RS09015, WP_000863052.1, HMPREF9959_RS09020, HMPREF9959_RS03380, WP_000847063.1, HMPREF9959_RS03870, WP_000110911.1, WP_000280776.1, HMPREF9959_RS08570, HMPREF9959_RS05355